One subsystem of 979627.3 (emmamglass/ProbioticsAndWomensHealth), a genome-scale metabolic model of Lachnoanaerobaculum orale: 8 reactions and 15 genes.
The model file names no subsystems; reactions are grouped by the subsystem or pathway that their identifiers have in BiGG, VMH, KEGG or MetaCyc, so a group may be only a fragment of its pathway.
Gene identifiers with a prefix, such as lua:D4A81_06165, appear to be sequence matches in KEGG and can belong to other species.

1. Glyoxalase Ii, EC 3.1.2.6
   (R)-S-Lactoylglutathione + H2O <-> GSH + D-Lactate + H+  (cytosol)
   Genes: lua:D4A81_06165 or oih:OB1916 or seqo:SE1039_13780 or paef:R50345_12285 or haxi:HAALTHF_35130n or faa:HMPREF0389_00215

2. (R)-S-Lactoylglutathione methylglyoxal-lyase (isomerizing), EC 4.4.1.5
   (R)-S-Lactoylglutathione <-> GSH + 2-Oxopropanal  (cytosol)
   Genes: lua:D4A81_08275

3. 'malic' enzyme, EC 1.1.1.38, 1.1.1.39
   L-Malate + NAD <-> NADH + CO2 + Pyruvate  (cytosol)
   Genes: lua:D4A81_03375

4. Ppdk, EC 2.7.9.1
   Pyruvate + ATP + Phosphate -> PPi + Phosphoenolpyruvate + AMP + 2 H+  (cytosol)
   Genes: lua:D4A81_10370

5. NTP:pyruvate O2-phosphotransferase, EC 2.7.1.40
   NTP + Pyruvate <-> NDP + Phosphoenolpyruvate + H+  (cytosol)
   Genes: mlp:MLM_2537 or lua:D4A81_12345

6. ATP:pyruvate, water phosphotransferase, EC 2.7.9.2
   H2O + ATP + Pyruvate -> Phosphate + AMP + Phosphoenolpyruvate + 3 H+  (cytosol)
   Genes: cac:CA_C0801

7. Pyruvate Formate Lyase, EC 2.3.1.54
   CoA + Pyruvate <-> Acetyl-CoA + Formate  (cytosol)
   Genes: lua:D4A81_06730

8. Oxaloacetate Carboxy-Lyase (Pyruvate-Forming), EC 1.1.1.38, 1.1.1.40, 4.1.1.112
   Oxaloacetate + H+ -> CO2 + Pyruvate  (cytosol)
   Genes: mej:Q7A_2131 or lua:D4A81_07580

Subsystem: Pyruvate metabolism